Generated from BioCyc Pathway/Genome Database (bioasp/shogen): folate polyglutamylation
Organism: an organism or community that the file does not name
3 reactions.
The model file names no subsystems; reactions are grouped by the subsystem or pathway that their identifiers have in BiGG, VMH, KEGG or MetaCyc, so a group may be only a fragment of its pathway.

1. RXN0-2921
   a 5,10-methylene-tetrahydrofolate: + L-glutamate: C5H8NO4 + ATP: C10H12N5O13P3 → a 5,10-methylene-tetrahydrofolate: + phosphate: HO4P + ADP: C10H12N5O10P2  (CCO-CYTOSOL)

2. FPGS (FOLYLPOLYGLUTAMATESYNTH-RXN)
   a tetrahydrofolate-glutamate: + L-glutamate: C5H8NO4 + ATP: C10H12N5O13P3 → a tetrahydrofolate-glutamate: + phosphate: HO4P + ADP: C10H12N5O10P2  (CCO-CYTOSOL)

3. FORMYLTHFGLUSYNTH-RXN
   an N10-formyl-tetrahydrofolate: + L-glutamate: C5H8NO4 + ATP: C10H12N5O13P3 → an N10-formyl-tetrahydrofolate: + ADP: C10H12N5O10P2 + phosphate: HO4P  (CCO-CYTOSOL)